Lipid Metabolism in an organism or community that the file does not name
Subsystem of SRR9219863.asm1 (Gibbons-Lab/2021_microbiome_course_data), a genome-scale metabolic model of an organism or community that the file does not name. It holds 8 reactions and 7 genes.
The model file names no subsystems; reactions are grouped by the subsystem or pathway that their identifiers have in BiGG, VMH, KEGG or MetaCyc, so a group may be only a fragment of its pathway.

reaction | equation | compartment | EC | gene rule | PMID
ALKP_1: Alkaline phosphatase | Dihydroxyacetone phosphate + H2O → Dihydroxyacetone + Phosphate | cytosol | - | k141_1225_11 | -
GLYCK_1: Glycerate kinase | ATP + (R)-Glycerate → 3-Phospho-D-glycerate + ADP + H+ | cytosol | - | k141_1079_155 or k141_975_9 | -
GPDDA1_1: Glycerophosphodiester phosphodiesterase (Glycerophosphocholine) | Sn-Glycero-3-phosphocholine + H2O → Choline + Glycerol 3-phosphate + H+ | extracellular space | - | k141_434_111 or k141_834_13 | -
GPDDA2_1: Glycerophosphodiester phosphodiesterase (Glycerophosphoethanolamine) | Glycerophosphoglycerol + H2O → Glycerol 3-phosphate + Glycerol + H+ | extracellular space | - | k141_434_111 or k141_834_13 | -
GPDDA3_1: Glycerophosphodiester phosphodiesterase (Glycerophosphoserine) | Glycerophosphoserine + H2O → Glycerol 3-phosphate + H+ + L-Serine | extracellular space | - | k141_434_111 or k141_834_13 | -
GPDDA4_1: Glycerophosphodiester phosphodiesterase (Glycerophosphoglycerol) | Glycerophosphoglycerol [extracellular space] + H2O [cytosol] → Glycerol 3-phosphate [cytosol] + Glycerol [cytosol] + H+ [cytosol] | several | - | k141_434_111 or k141_834_13 | -
GLYK1: Glycerol kinase (reversible) | ATP + Glycerol → ADP + Glycerol 3-phosphate + H+ | cytosol | - | k141_908_78 | -
NADDPp_1: NAD diphosphatase, peroxisomal | H2O + NAD+ ⇌ AMP + NMN + 2 H+ | cytosol | - | k141_745_137 | -

Genes: k141_1225_11, k141_1079_155, k141_975_9, k141_908_78, k141_434_111, k141_834_13, k141_745_137